# Biosynthesis of cofactors - Dehalogenimonas etheniformans
KEGG pathway deth01240
Organism: Dehalogenimonas etheniformans (Prokaryotes > Bacteria > Chloroflexota > Dehalogenimonas)
Genes are placed on KEGG's reference pathway by orthology. The organism may not use every step.
Only part of this genome's gene assignments is listed here.
Class: Pathway map

Cobalamin biosynthesis, cobyrinate a,c-diamide => cobalamin (module M00122, complete in this genome)
(1) Cob(II)yrinate a,c diamide => Adenosyl cobyrinate a,c diamide. 2 ATP + 2 Cob(II)yrinate a,c diamide + [Reduced NADPH---hemoprotein reductase] <=> 2 Triphosphate + 2 Adenosyl cobyrinate a,c diamide + [Oxidized NADPH---hemoprotein reductase] (R12184, EC 2.5.1.17). Catalysed by cob(I)alamin adenosyltransferase: HX448_02955, HX448_03455, cobO (HX448_04960), HX448_07310.
(2) Adenosyl cobyrinate a,c diamide => Adenosyl cobyrinate hexaamide. Adenosyl cobyrinate a,c diamide + 4 L-Glutamine + 4 ATP + 4 H2O <=> Adenosyl cobyrinate hexaamide + 4 L-Glutamate + 4 Orthophosphate + 4 ADP (R05225, EC 6.3.5.10). Catalysed by adenosylcobyric acid synthase: HX448_06690.
(3) Adenosyl cobyrinate hexaamide => Adenosyl cobinamide. ATP + Adenosyl cobyrinate hexaamide + (R)-1-Aminopropan-2-ol <=> ADP + Orthophosphate + Adenosyl cobinamide (R07302, EC 6.3.1.10). Catalysed by adenosylcobinamide-phosphate synthase: cobD (HX448_02960), cobD (HX448_03245), cobD (HX448_03460), HX448_06275.
(4) Adenosyl cobinamide => Adenosyl cobinamide phosphate. Adenosyl cobinamide + ATP <=> Adenosyl cobinamide phosphate + ADP (R05221, EC 2.7.1.156). Catalysed by adenosylcobinamide kinase / adenosylcobinamide-phosphate guanylyltransferase: cobU (HX448_06240). Alternatively: Adenosyl cobinamide + GTP <=> Adenosyl cobinamide phosphate + GDP (R06558, EC 2.7.1.156). Catalysed by adenosylcobinamide kinase / adenosylcobinamide-phosphate guanylyltransferase: cobU.
* Alternative to steps 3-4: Adenosyl cobyrinate hexaamide => Adenosyl cobinamide phosphate. Adenosyl cobyrinate hexaamide + D-1-Aminopropan-2-ol O-phosphate + ATP <=> Adenosyl cobinamide phosphate + ADP + Orthophosphate (R06529, EC 6.3.1.10). Catalysed by adenosylcobinamide-phosphate synthase: cobD, HX448_06275.
(5) Adenosyl cobinamide phosphate => Adenosine-GDP-cobinamide. Adenosyl cobinamide phosphate + GTP <=> Adenosine-GDP-cobinamide + Diphosphate (R05222, EC 2.7.7.62). Catalysed by adenosylcobinamide kinase / adenosylcobinamide-phosphate guanylyltransferase: cobU.
(6) New starting compound: Dimethylbenzimidazole => N1-(5-Phospho-alpha-D-ribosyl)-5,6-dimethylbenzimidazole. Nicotinate D-ribonucleotide + Dimethylbenzimidazole <=> Nicotinate + N1-(5-Phospho-alpha-D-ribosyl)-5,6-dimethylbenzimidazole + H+ (R04148, EC 2.4.2.21). Catalysed by nicotinate-nucleotide--dimethylbenzimidazole phosphoribosyltransferase: cobT (HX448_06255).
(7) N1-(5-Phospho-alpha-D-ribosyl)-5,6-dimethylbenzimidazole => alpha-Ribazole. N1-(5-Phospho-alpha-D-ribosyl)-5,6-dimethylbenzimidazole + H2O <=> alpha-Ribazole + Orthophosphate (R04594, EC 3.1.3.73). Catalysed by alpha-ribazole phosphatase: HX448_06245.
(8) Adenosine-GDP-cobinamide + alpha-Ribazole => Cobamide coenzyme. Cobamide coenzyme + GMP <=> Adenosine-GDP-cobinamide + alpha-Ribazole (R05223, EC 2.7.8.26). Catalysed by adenosylcobinamide-GDP ribazoletransferase: cobS (HX448_06250).

NAD biosynthesis, aspartate => quinolinate => NAD (module M00115, complete in this genome)
(1) L-Aspartate => Iminoaspartate. L-Aspartate + Oxygen <=> Iminoaspartate + Hydrogen peroxide (R00481, EC 1.4.3.16). Catalysed by L-aspartate oxidase: nadB (HX448_10365).
(2) Iminoaspartate => Quinolinate. Quinolinate + 2 H2O + Orthophosphate <=> Iminoaspartate + Glycerone phosphate (R04292, EC 2.5.1.72). Catalysed by quinolinate synthase: nadA (HX448_08715).
(3) Quinolinate => Nicotinate D-ribonucleotide. Nicotinate D-ribonucleotide + Diphosphate + CO2 <=> Quinolinate + 5-Phospho-alpha-D-ribose 1-diphosphate (R03348, EC 2.4.2.19). Catalysed by nicotinate-nucleotide pyrophosphorylase (carboxylating): nadC (HX448_10360).
(4) Nicotinate D-ribonucleotide => Deamino-NAD+. ATP + Nicotinate D-ribonucleotide <=> Diphosphate + Deamino-NAD+ (R03005, EC 2.7.7.18). Catalysed by nicotinate-nucleotide adenylyltransferase: HX448_01585.
(5) Deamino-NAD+ => NAD+. ATP + Deamino-NAD+ + Ammonia <=> AMP + Diphosphate + NAD+ (R00189, EC 6.3.1.5). Catalysed by NAD+ synthase: nadE (HX448_05410). Alternatively: ATP + Deamino-NAD+ + L-Glutamine + H2O <=> AMP + Diphosphate + NAD+ + L-Glutamate (R00257, EC 6.3.5.1). Catalysed by NAD+ synthase (glutamine-hydrolysing): HX448_06840.

Pyrimidine ribonucleotide biosynthesis, UMP => UDP/UTP,CDP/CTP (module M00052, complete in this genome)
(1) UMP <=> UDP. ATP + UMP <=> ADP + UDP (R00158, EC 2.7.4.22). Catalysed by uridylate kinase: HX448_07855.
(2) UDP <=> UTP. ATP + UDP <=> ADP + UTP (R00156, EC 2.7.4.6). Catalysed by nucleoside-diphosphate kinase: ndk (HX448_00060).
(3) UTP => CTP. ATP + UTP + Ammonia <=> ADP + Orthophosphate + CTP (R00571, EC 6.3.4.2). Catalysed by CTP synthase: HX448_00880. Alternatively: ATP + UTP + L-Glutamine + H2O <=> ADP + Orthophosphate + CTP + L-Glutamate (R00573, EC 6.3.4.2). Catalysed by CTP synthase: HX448_00880.
(4) CTP <=> CDP. ATP + CDP <=> ADP + CTP (R00570, EC 2.7.4.6). Catalysed by nucleoside-diphosphate kinase: ndk.

Coenzyme A biosynthesis, pantothenate => CoA (module M00120, complete in this genome)
(1) Pantothenate => D-4'-Phosphopantothenate. ATP + Pantothenate <=> ADP + D-4'-Phosphopantothenate (R03018, EC 2.7.1.33). Catalysed by type III pantothenate kinase: HX448_09315.
(2) D-4'-Phosphopantothenate => (R)-4'-Phosphopantothenoyl-L-cysteine. CTP + D-4'-Phosphopantothenate + L-Cysteine <=> CMP + Diphosphate + (R)-4'-Phosphopantothenoyl-L-cysteine (R04231, EC 6.3.2.5). Catalysed by phosphopantothenoylcysteine decarboxylase / phosphopantothenate---cysteine ligase: coaBC (HX448_09325).
(3) (R)-4'-Phosphopantothenoyl-L-cysteine => Pantetheine 4'-phosphate. (R)-4'-Phosphopantothenoyl-L-cysteine <=> Pantetheine 4'-phosphate + CO2 (R03269, EC 4.1.1.36). Catalysed by phosphopantothenoylcysteine decarboxylase / phosphopantothenate---cysteine ligase: coaBC.
(4) Pantetheine 4'-phosphate => Dephospho-CoA. ATP + Pantetheine 4'-phosphate <=> Diphosphate + Dephospho-CoA (R03035, EC 2.7.7.3). Catalysed by pantetheine-phosphate adenylyltransferase: coaD (HX448_03895).
(5) Dephospho-CoA => CoA. ATP + Dephospho-CoA <=> ADP + CoA (R00130, EC 2.7.1.24). Catalysed by dephospho-CoA kinase: HX448_07830.

Adenine ribonucleotide biosynthesis, IMP => ADP,ATP (module M00049, complete in this genome)
(1) IMP => N6-(1,2-Dicarboxyethyl)-AMP. GTP + IMP + L-Aspartate <=> GDP + Orthophosphate + N6-(1,2-Dicarboxyethyl)-AMP (R01135, EC 6.3.4.4). Catalysed by adenylosuccinate synthase: HX448_07355.
(2) N6-(1,2-Dicarboxyethyl)-AMP => AMP. N6-(1,2-Dicarboxyethyl)-AMP <=> Fumarate + AMP (R01083, EC 4.3.2.2). Catalysed by adenylosuccinate lyase: HX448_05200.
(3) AMP => ADP. ATP + AMP <=> 2 ADP (R00127, EC 2.7.4.3). Catalysed by adenylate kinase: HX448_02755, HX448_04255.
(4) ADP => ATP. ATP + NDP <=> ADP + Nucleoside triphosphate (R00331, EC 2.7.4.6). Catalysed by nucleoside-diphosphate kinase: ndk.

C1-unit interconversion, prokaryotes (module M00140, complete in this genome)
(1) Tetrahydrofolate => 5,10-Methylenetetrahydrofolate. 5,10-Methylenetetrahydrofolate + Glycine + H2O <=> Tetrahydrofolate + L-Serine (R00945, EC 2.1.2.1). Catalysed by glycine hydroxymethyltransferase: HX448_09225.
(2) 5,10-Methylenetetrahydrofolate <=> 5,10-Methenyltetrahydrofolate. 5,10-Methylenetetrahydrofolate + NADP+ <=> 5,10-Methenyltetrahydrofolate + NADPH (R01220, EC 1.5.1.5). Catalysed by methylenetetrahydrofolate dehydrogenase (NADP+) / methenyltetrahydrofolate cyclohydrolase: folD (HX448_06190).
(3) 5,10-Methenyltetrahydrofolate <=> 10-Formyltetrahydrofolate. 5,10-Methenyltetrahydrofolate + H2O <=> 10-Formyltetrahydrofolate + H+ (R01655, EC 3.5.4.9). Catalysed by methylenetetrahydrofolate dehydrogenase (NADP+) / methenyltetrahydrofolate cyclohydrolase: folD.
(4) 10-Formyltetrahydrofolate => Tetrahydrofolate. Tetrahydrofolate + Formate + ATP <=> ADP + Orthophosphate + 10-Formyltetrahydrofolate (R00943, EC 6.3.4.3). Catalysed by formate--tetrahydrofolate ligase: HX448_06175.

Riboflavin biosynthesis, plants and bacteria, GTP => riboflavin/FMN/FAD (module M00125, partly present)
(1) GTP => 2,5-Diamino-6-(5-phospho-D-ribosylamino)pyrimidin-4(3H)-one. GTP + 4 H2O <=> Formate + 2,5-Diamino-6-(5-phospho-D-ribosylamino)pyrimidin-4(3H)-one + 2 Orthophosphate (R00425, EC 3.5.4.25). Catalysed by 3,4-dihydroxy 2-butanone 4-phosphate synthase / GTP cyclohydrolase II: HX448_07685.
(2) 2,5-Diamino-6-(5-phospho-D-ribosylamino)pyrimidin-4(3H)-one => 5-Amino-6-(5'-phosphoribosylamino)uracil. 2,5-Diamino-6-(5-phospho-D-ribosylamino)pyrimidin-4(3H)-one + H2O <=> 5-Amino-6-(5'-phosphoribosylamino)uracil + Ammonia (R03459, EC 3.5.4.26). Catalysed by diaminohydroxyphosphoribosylaminopyrimidine deaminase / 5-amino-6-(5-phosphoribosylamino)uracil reductase: ribD (HX448_07695).
(3) 5-Amino-6-(5'-phosphoribosylamino)uracil => 5-Amino-6-(5'-phospho-D-ribitylamino)uracil. 5-Amino-6-(5'-phospho-D-ribitylamino)uracil + NADP+ <=> 5-Amino-6-(5'-phosphoribosylamino)uracil + NADPH + H+ (R03458, EC 1.1.1.193). Catalysed by diaminohydroxyphosphoribosylaminopyrimidine deaminase / 5-amino-6-(5-phosphoribosylamino)uracil reductase: ribD.
(4) 5-Amino-6-(5'-phospho-D-ribitylamino)uracil => 5-Amino-6-(1-D-ribitylamino)uracil. Reaction R07280.
(5) New starting compound: D-Ribulose 5-phosphate => L-3,4-Dihydroxybutan-2-one 4-phosphate. D-Ribulose 5-phosphate <=> L-3,4-Dihydroxybutan-2-one 4-phosphate + Formate (R07281, EC 4.1.99.12). Catalysed by 3,4-dihydroxy 2-butanone 4-phosphate synthase / GTP cyclohydrolase II: HX448_07685.
(6) 5-Amino-6-(1-D-ribitylamino)uracil + L-3,4-Dihydroxybutan-2-one 4-phosphate => 6,7-Dimethyl-8-(D-ribityl)lumazine. 5-Amino-6-(1-D-ribitylamino)uracil + L-3,4-Dihydroxybutan-2-one 4-phosphate <=> 6,7-Dimethyl-8-(D-ribityl)lumazine + 2 H2O + Orthophosphate (R04457, EC 2.5.1.78). Catalysed by 6,7-dimethyl-8-ribityllumazine synthase: HX448_07680.
(7) 6,7-Dimethyl-8-(D-ribityl)lumazine => Riboflavin. 2 6,7-Dimethyl-8-(D-ribityl)lumazine <=> Riboflavin + 5-Amino-6-(1-D-ribitylamino)uracil (R00066, EC 2.5.1.9). Catalysed by riboflavin synthase: HX448_07690.
(8) Riboflavin => FMN. ATP + Riboflavin <=> ADP + FMN (R00549, EC 2.7.1.26). Catalysed by riboflavin kinase / FMN adenylyltransferase: HX448_06400.
(9) FMN => FAD. ATP + FMN <=> Diphosphate + FAD (R00161, EC 2.7.7.2). Catalysed by riboflavin kinase / FMN adenylyltransferase: HX448_06400.

De novo pyrimidine biosynthesis, glutamine (+ PRPP) => UMP (module M00051, partly present)
(1) L-Glutamine => Carbamoyl phosphate. 2 ATP + L-Glutamine + HCO3- + H2O <=> 2 ADP + Orthophosphate + L-Glutamate + Carbamoyl phosphate (R00575, EC 6.3.5.5). Catalysed by carbamoyl-phosphate synthase large subunit: carB (HX448_08635); carbamoyl-phosphate synthase small subunit: carA (HX448_08630).
(2) Carbamoyl phosphate => N-Carbamoyl-L-aspartate. Carbamoyl phosphate + L-Aspartate <=> Orthophosphate + N-Carbamoyl-L-aspartate (R01397, EC 2.1.3.2). Catalysed by aspartate carbamoyltransferase catalytic subunit: HX448_08620.
(3) N-Carbamoyl-L-aspartate => (S)-Dihydroorotate. (S)-Dihydroorotate + H2O <=> N-Carbamoyl-L-aspartate (R01993, EC 3.5.2.3). Catalysed by dihydroorotase: HX448_08625.
(4) (S)-Dihydroorotate => Orotate. (S)-Dihydroorotate + NAD+ <=> Orotate + H+ + NADH (R01869, EC 1.3.1.14). Catalysed by dihydroorotate dehydrogenase (NAD+) catalytic subunit: HX448_02475.
(5) Orotate + 5-Phospho-alpha-D-ribose 1-diphosphate => Orotidine 5'-phosphate. Orotidine 5'-phosphate + Diphosphate <=> Orotate + 5-Phospho-alpha-D-ribose 1-diphosphate (R01870, EC 2.4.2.10). Catalysed by orotate phosphoribosyltransferase: HX448_08590.
(6) Orotidine 5'-phosphate => UMP. Orotidine 5'-phosphate <=> UMP + CO2 (R00965, EC 4.1.1.23). Catalysed by orotidine-5'-phosphate decarboxylase: pyrF (HX448_01535).

Pantothenate biosynthesis, valine/L-aspartate => pantothenate (module M00119, partly present)
(1) L-Valine <=> 3-Methyl-2-oxobutanoic acid. L-Valine + 2-Oxoglutarate <=> 3-Methyl-2-oxobutanoic acid + L-Glutamate (R01214, EC 2.6.1.42). Catalysed by branched-chain amino acid aminotransferase: HX448_01750.
(2) 3-Methyl-2-oxobutanoic acid => 2-Dehydropantoate. 5,10-Methylenetetrahydrofolate + 3-Methyl-2-oxobutanoic acid + H2O <=> Tetrahydrofolate + 2-Dehydropantoate (R01226, EC 2.1.2.11). Catalysed by 3-methyl-2-oxobutanoate hydroxymethyltransferase: panB (HX448_06630).
(3) 2-Dehydropantoate => (R)-Pantoate. Reaction R02472.
(4) New starting compound: L-Aspartate => beta-Alanine. L-Aspartate <=> beta-Alanine + CO2 (R00489, EC 4.1.1.11). Catalysed by aspartate 1-decarboxylase: HX448_06625.
(5) (R)-Pantoate + beta-Alanine => Pantothenate. ATP + (R)-Pantoate + beta-Alanine <=> AMP + Diphosphate + Pantothenate (R02473, EC 6.3.2.1). Catalysed by pantoate--beta-alanine ligase: HX448_06635.

Molybdenum cofactor biosynthesis, GTP => molybdenum cofactor (module M00880, partly present)
(1) GTP => (8S)-3',8-Cyclo-7,8-dihydroguanosine 5'-triphosphate. GTP + S-Adenosyl-L-methionine + Reduced acceptor <=> (8S)-3',8-Cyclo-7,8-dihydroguanosine 5'-triphosphate + 5'-Deoxyadenosine + L-Methionine + Acceptor (R09394, EC 4.1.99.22). Catalysed by GTP 3',8-cyclase: moaA (HX448_03675).
(2) (8S)-3',8-Cyclo-7,8-dihydroguanosine 5'-triphosphate => Precursor Z. (8S)-3',8-Cyclo-7,8-dihydroguanosine 5'-triphosphate + H2O <=> Precursor Z + Diphosphate (R11372, EC 4.6.1.17). Catalysed by cyclic pyranopterin monophosphate synthase: moaC (HX448_03670).
(3) Precursor Z => Molybdopterin. Reaction R09395.
(4) Molybdopterin => Adenylated molybdopterin. ATP + Molybdopterin <=> Diphosphate + Adenylated molybdopterin (R09726, EC 2.7.7.75). Catalysed by molybdopterin adenylyltransferase: HX448_03680.
(5) Adenylated molybdopterin => Molybdoenzyme molybdenum cofactor. Adenylated molybdopterin + Molybdate <=> Molybdoenzyme molybdenum cofactor + AMP + H2O (R09735, EC 2.10.1.1). Catalysed by molybdopterin molybdotransferase: HX448_03685.

Thiamine biosynthesis, archaea, AIR (+ NAD+) => TMP/TPP (module M00896, partly present)
(1) Glycine + NAD+ => ADP-5-ethyl-4-methylthiazole-2-carboxylate. Reaction R12026.
(2) ADP-5-ethyl-4-methylthiazole-2-carboxylate => 2-(2-Carboxy-4-methylthiazol-5-yl)ethyl phosphate. Reaction R10711.
(3) New starting compound: Aminoimidazole ribotide => 4-Amino-2-methyl-5-(phosphooxymethyl)pyrimidine. Aminoimidazole ribotide + S-Adenosyl-L-methionine <=> 4-Amino-2-methyl-5-(phosphooxymethyl)pyrimidine + 5'-Deoxyadenosine + L-Methionine + Formate + CO (R03472, EC 4.1.99.17). Catalysed by phosphomethylpyrimidine synthase: thiC (HX448_06505).
(4) 4-Amino-2-methyl-5-(phosphooxymethyl)pyrimidine => 4-Amino-5-hydroxymethyl-2-methylpyrimidine diphosphate. Reaction R04509.
(5) 4-Amino-5-hydroxymethyl-2-methylpyrimidine diphosphate + 2-(2-Carboxy-4-methylthiazol-5-yl)ethyl phosphate => Thiamin monophosphate. 4-Amino-5-hydroxymethyl-2-methylpyrimidine diphosphate + 2-(2-Carboxy-4-methylthiazol-5-yl)ethyl phosphate <=> Thiamin monophosphate + Diphosphate + CO2 (R10712, EC 2.5.1.3). Catalysed by thiamine-phosphate pyrophosphorylase: thiE (HX448_04150), HX448_06540.
(6) Thiamin monophosphate => Thiamin diphosphate. ATP + Thiamin monophosphate <=> ADP + Thiamin diphosphate (R00617, EC 2.7.4.16). Catalysed by thiamine-monophosphate kinase: thiL (HX448_00075).

Further reactions
* Cobalt-precorrin 7 => Cobalt-precorrin 8. Cobalt-precorrin 7 + S-Adenosyl-L-methionine <=> Cobalt-precorrin 8 + S-Adenosyl-L-homocysteine (R07775, EC 2.1.1.289). Catalysed by cobalt-precorrin-7 (C5)-methyltransferase: cbiE (HX448_03220), HX448_03255, cbiE (HX448_04955).
* Cobyrinate => Cob(II)yrinate a,c diamide. Cobyrinate + 2 L-Glutamine + 2 ATP + 2 H2O <=> Cob(II)yrinate a,c diamide + 2 L-Glutamate + 2 ADP + 2 Orthophosphate (R05815, EC 6.3.5.11). Catalysed by cobyrinic acid a,c-diamide synthase: HX448_05810.
* Hydrogenobyrinate => Hydrogenobyrinate a,c diamide. Hydrogenobyrinate + 2 L-Glutamine + 2 ATP + 2 H2O <=> Hydrogenobyrinate a,c diamide + 2 Orthophosphate + 2 L-Glutamate + 2 ADP (R05224, EC 6.3.5.9). Catalysed by cobyrinic acid a,c-diamide synthase: HX448_05810.
* L-Glutamate => L-Glutamyl-tRNA(Glu). tRNA(Glu) + L-Glutamate + ATP <=> L-Glutamyl-tRNA(Glu) + Diphosphate + AMP (R05578, EC 6.1.1.17). Catalysed by glutamyl-tRNA synthetase: HX448_02445.
* Uroporphyrinogen III => Coproporphyrinogen III. Uroporphyrinogen III <=> Coproporphyrinogen III + 4 CO2 (R03197, EC 4.1.1.37). Catalysed by uroporphyrinogen decarboxylase: HX448_05150.
* Malonyl-[acp] methyl ester => 3-Ketoglutaryl-[acp] methyl ester. Malonyl-[acp] methyl ester + Malonyl-[acyl-carrier protein] <=> 3-Ketoglutaryl-[acp] methyl ester + CO2 + Acyl-carrier protein (R10115, EC 2.3.1.179). Catalysed by 3-oxoacyl-[acyl-carrier-protein] synthase II: fabF (HX448_07040).
* 3-Ketoglutaryl-[acp] methyl ester => 3-Hydroxyglutaryl-[acp] methyl ester. 3-Ketoglutaryl-[acp] methyl ester + NADPH + H+ <=> 3-Hydroxyglutaryl-[acp] methyl ester + NADP+ (R10116, EC 1.1.1.100). Catalysed by 3-oxoacyl-[acyl-carrier protein] reductase: fabG (HX448_08235).
* Glutaryl-[acp] methyl ester => 3-Ketopimeloyl-[acp] methyl ester. Glutaryl-[acp] methyl ester + Malonyl-[acyl-carrier protein] <=> 3-Ketopimeloyl-[acp] methyl ester + CO2 + Acyl-carrier protein (R10119, EC 2.3.1.179). Catalysed by 3-oxoacyl-[acyl-carrier-protein] synthase II: fabF.
* 3-Ketopimeloyl-[acp] methyl ester => 3-Hydroxypimeloyl-[acp] methyl ester. 3-Ketopimeloyl-[acp] methyl ester + NADPH + H+ <=> 3-Hydroxypimeloyl-[acp] methyl ester + NADP+ (R10120, EC 1.1.1.100). Catalysed by 3-oxoacyl-[acyl-carrier protein] reductase: fabG.
* 1,4-Dihydroxy-2-naphthoate + all-trans-Polyprenyl diphosphate => Demethylmenaquinol. all-trans-Polyprenyl diphosphate + 1,4-Dihydroxy-2-naphthoate <=> Demethylmenaquinol + Diphosphate + CO2 (R10757, EC 2.5.1.74). Catalysed by 1,4-dihydroxy-2-naphthoate polyprenyltransferase: HX448_02380.
* Demethylmenaquinol => Menaquinol. Demethylmenaquinol + S-Adenosyl-L-methionine <=> Menaquinol + S-Adenosyl-L-homocysteine (R09736, EC 2.1.1.163). Catalysed by demethylmenaquinone methyltransferase / 2-methoxy-6-polyprenyl-1,4-benzoquinol methylase: HX448_02365, HX448_02370.
* 2-Methoxy-6-all-trans-polyprenyl-1,4-benzoquinol => 5-Methoxy-2-methyl-3-(all-trans-polyprenyl)benzene-1,4-diol. S-Adenosyl-L-methionine + 2-Methoxy-6-all-trans-polyprenyl-1,4-benzoquinol <=> S-Adenosyl-L-homocysteine + 5-Methoxy-2-methyl-3-(all-trans-polyprenyl)benzene-1,4-diol (R09737, EC 2.1.1.201). Catalysed by demethylmenaquinone methyltransferase / 2-methoxy-6-polyprenyl-1,4-benzoquinol methylase: HX448_02365, HX448_02370.
* 2,5-Diamino-6-(5-phospho-D-ribosylamino)pyrimidin-4(3H)-one => 2,5-Diamino-6-(5-phospho-D-ribitylamino)pyrimidin-4(3H)-one. 2,5-Diamino-6-(5-phospho-D-ribosylamino)pyrimidin-4(3H)-one + NADH + H+ <=> 2,5-Diamino-6-(5-phospho-D-ribitylamino)pyrimidin-4(3H)-one + NAD+ (R09375, EC 1.1.1.302). Catalysed by 2,5-diamino-6-(ribosylamino)-4(3H)-pyrimidinone 5'-phosphate reductase: HX448_09060.
* 2,5-Diamino-6-(5-phospho-D-ribosylamino)pyrimidin-4(3H)-one => 2,5-Diamino-6-(5-phospho-D-ribitylamino)pyrimidin-4(3H)-one. 2,5-Diamino-6-(5-phospho-D-ribosylamino)pyrimidin-4(3H)-one + NADPH + H+ <=> 2,5-Diamino-6-(5-phospho-D-ribitylamino)pyrimidin-4(3H)-one + NADP+ (R09376, EC 1.1.1.302). Catalysed by 2,5-diamino-6-(ribosylamino)-4(3H)-pyrimidinone 5'-phosphate reductase: HX448_09060.
* L-Formylkynurenine => L-Kynurenine. L-Formylkynurenine + H2O <=> Formate + L-Kynurenine (R01959, EC 3.5.1.9). Catalysed by arylformamidase: HX448_04775.
* D-Mannose 1-phosphate => GDP-mannose. GTP + D-Mannose 1-phosphate <=> Diphosphate + GDP-mannose (R00885, EC 2.7.7.13). Catalysed by mannose-1-phosphate guanylyltransferase: HX448_07295.
* 6-(Hydroxymethyl)-7,8-dihydropterin => Dihydropteroate. 6-(Hydroxymethyl)-7,8-dihydropterin + 4-Aminobenzoate <=> Dihydropteroate + H2O (R03066, EC 2.5.1.15). Catalysed by dihydropteroate synthase: folP (HX448_01405).
* 6-Hydroxymethyl-7,8-dihydropterin diphosphate => Dihydropteroate. 6-Hydroxymethyl-7,8-dihydropterin diphosphate + 4-Aminobenzoate <=> Diphosphate + Dihydropteroate (R03067, EC 2.5.1.15). Catalysed by dihydropteroate synthase: folP.
* Dihydropteroate => Dihydrofolate. ATP + Dihydropteroate + L-Glutamate <=> ADP + Orthophosphate + Dihydrofolate (R02237, EC 6.3.2.12, 6.3.2.17). Catalysed by dihydrofolate synthase / folylpolyglutamate synthase: HX448_01900.
* D-Glucose 1-phosphate => UDP-glucose. UTP + D-Glucose 1-phosphate <=> Diphosphate + UDP-glucose (R00289, EC 2.7.7.9). Catalysed by UTP--glucose-1-phosphate uridylyltransferase: HX448_04070.
* Fe-coproporphyrin III => Heme. Fe-coproporphyrin III + 2 S-Adenosyl-L-methionine <=> Heme + 2 CO2 + 2 5'-Deoxyadenosine + 2 L-Methionine (R12002, EC 1.3.98.6). Catalysed by AdoMet-dependent heme synthase: HX448_08370.
* D-Ribose 5-phosphate + D-Glyceraldehyde 3-phosphate + L-Glutamine => Pyridoxal phosphate. D-Ribose 5-phosphate + D-Glyceraldehyde 3-phosphate + L-Glutamine <=> Pyridoxal phosphate + L-Glutamate + 3 H2O + Orthophosphate (R10089, EC 4.3.3.6). Catalysed by pyridoxal 5'-phosphate synthase pdxS subunit: pdxS (HX448_07870); pyridoxal 5'-phosphate synthase pdxT subunit: pdxT (HX448_06420).
* GTP => 7,8-Dihydroneopterin 3'-triphosphate. GTP + H2O <=> 7,8-Dihydroneopterin 3'-triphosphate + Formate (R00424, EC 3.5.4.16). Catalysed by GTP cyclohydrolase IA: folE (HX448_06990).
* 7,8-Dihydroneopterin 3'-triphosphate => 6-Pyruvoyltetrahydropterin. 7,8-Dihydroneopterin 3'-triphosphate <=> 6-Pyruvoyltetrahydropterin + Triphosphate (R04286, EC 4.2.3.12). Catalysed by 6-pyruvoyltetrahydropterin/6-carboxytetrahydropterin synthase: queD (HX448_01410).
* 4-Methyl-5-(2-phosphooxyethyl)thiazole + 4-Amino-5-hydroxymethyl-2-methylpyrimidine diphosphate => Thiamin monophosphate. 4-Amino-5-hydroxymethyl-2-methylpyrimidine diphosphate + 4-Methyl-5-(2-phosphooxyethyl)thiazole <=> Diphosphate + Thiamin monophosphate (R03223, EC 2.5.1.3). Catalysed by thiamine-phosphate pyrophosphorylase: thiE, HX448_06540.
* NAD+ => NADP+. ATP + NAD+ <=> ADP + NADP+ (R00104, EC 2.7.1.23). Catalysed by NAD+ kinase: HX448_07705.
* Tetrahydrofolate <=> THF-L-glutamate. ATP + Tetrahydrofolate + L-Glutamate <=> ADP + Orthophosphate + THF-L-glutamate (R00942, EC 6.3.2.17). Catalysed by dihydrofolate synthase / folylpolyglutamate synthase: HX448_01900.
* L-Methionine => S-Adenosyl-L-methionine. Orthophosphate + Diphosphate + S-Adenosyl-L-methionine <=> ATP + L-Methionine + H2O (R00177, EC 2.5.1.6). Catalysed by S-adenosylmethionine synthetase: HX448_02845.
* Nicotinate => Nicotinate D-ribonucleotide. Nicotinate D-ribonucleotide + Diphosphate + ADP + Orthophosphate <=> Nicotinate + 5-Phospho-alpha-D-ribose 1-diphosphate + ATP + H2O + H+ (R01724, EC 6.3.4.21). Catalysed by nicotinate phosphoribosyltransferase: HX448_00845.
* Cob(I)alamin => Cobamide coenzyme. ATP + Cob(I)alamin <=> Triphosphate + Cobamide coenzyme (R01492, EC 2.5.1.17). Catalysed by cob(I)alamin adenosyltransferase: HX448_02955, HX448_03455, cobO, HX448_07310.
* L-Cysteine => [Enzyme]-S-sulfanylcysteine. [Enzyme]-cysteine + L-Cysteine <=> [Enzyme]-S-sulfanylcysteine + L-Alanine (R07460, EC 2.8.1.7). Catalysed by cysteine desulfurase: HX448_02190, nifS (HX448_02300), HX448_03235, nifS (HX448_09965).
* THF-polyglutamate <=> THF-polyglutamate. ATP + THF-polyglutamate(n) + L-Glutamate <=> ADP + Orthophosphate + THF-polyglutamate(n+1) (R04241, EC 6.3.2.17). Catalysed by dihydrofolate synthase / folylpolyglutamate synthase: HX448_01900.

Modules complete in this genome
* Adenine ribonucleotide biosynthesis, IMP => ADP,ATP (M00049)
* Pyrimidine ribonucleotide biosynthesis, UMP => UDP/UTP,CDP/CTP (M00052)
* C1-unit interconversion, prokaryotes (M00140)
* NAD biosynthesis, aspartate => quinolinate => NAD (M00115)
* Coenzyme A biosynthesis, pantothenate => CoA (M00120)
* Cobalamin biosynthesis, cobyrinate a,c-diamide => cobalamin (M00122)
* Pyridoxal phosphate biosynthesis, R5P + glyceraldehyde-3P + glutamine => pyridoxal-P (M00916)
